Transport reactions in Homo sapiens (part 9 of 19)
Subsystem of blankName (kaist-sbml/BtaSBML2964), a genome-scale metabolic model of Homo sapiens. It holds 4054 reactions and 571 genes.

1441. MAR00277
   (6Z,9Z)-octadecadienoic acid [cytosol] + ATP [cytosol] + H2O [cytosol] -> (6Z,9Z)-octadecadienoic acid [extracellular] + ADP [cytosol] + H+ [cytosol] + Pi [cytosol]
   Genes: ABCA1

1442. MAR00420
   (6Z,9Z,12Z,15Z,18Z)-TPA [extracellular] -> (6Z,9Z,12Z,15Z,18Z)-TPA [cytosol]
   Genes: SLC27A3 or FABP2 or FABP3 or FABP6 or FABP9 or CD36 or FABP5 or FABP7 or FABP1 or FABP4 or FABP12 or SLC27A1 or SLC27A6 or SLC27A4

1443. MAR00423
   (6Z,9Z,12Z,15Z,18Z)-TPA [cytosol] + ATP [cytosol] + H2O [cytosol] -> (6Z,9Z,12Z,15Z,18Z)-TPA [extracellular] + ADP [cytosol] + H+ [cytosol] + Pi [cytosol]
   Genes: ABCA1

1444. MAR00372
   (6Z,9Z,12Z,15Z,18Z,21Z)-THA [extracellular] -> (6Z,9Z,12Z,15Z,18Z,21Z)-THA [cytosol]
   Genes: SLC27A3 or FABP2 or FABP3 or FABP6 or FABP9 or CD36 or FABP5 or FABP7 or FABP1 or FABP4 or FABP12 or SLC27A1 or SLC27A6 or SLC27A4

1445. MAR00375
   (6Z,9Z,12Z,15Z,18Z,21Z)-THA [cytosol] + ATP [cytosol] + H2O [cytosol] -> (6Z,9Z,12Z,15Z,18Z,21Z)-THA [extracellular] + ADP [cytosol] + H+ [cytosol] + Pi [cytosol]
   Genes: ABCA1

1446. MAR00270
   (7Z)-octadecenoic acid [extracellular] -> (7Z)-octadecenoic acid [cytosol]
   Genes: SLC27A3 or FABP2 or FABP3 or FABP6 or FABP9 or CD36 or FABP5 or FABP7 or FABP1 or FABP4 or FABP12 or SLC27A1 or SLC27A6 or SLC27A4

1447. MAR00273
   (7Z)-octadecenoic acid [cytosol] + ATP [cytosol] + H2O [cytosol] -> (7Z)-octadecenoic acid [extracellular] + ADP [cytosol] + H+ [cytosol] + Pi [cytosol]
   Genes: ABCA1

1448. MAR00203
   (7Z)-tetradecenoic acid [extracellular] -> (7Z)-tetradecenoic acid [cytosol]
   Genes: SLC27A3 or FABP2 or FABP3 or FABP6 or FABP9 or CD36 or FABP5 or FABP7 or FABP1 or FABP4 or FABP12 or SLC27A1 or SLC27A6 or SLC27A4

1449. MAR00207
   (7Z)-tetradecenoic acid [cytosol] + ATP [cytosol] + H2O [cytosol] -> (7Z)-tetradecenoic acid [extracellular] + ADP [cytosol] + H+ [cytosol] + Pi [cytosol]
   Genes: ABCA1

1450. MAR00199
   (9E)-tetradecenoic acid [extracellular] -> (9E)-tetradecenoic acid [cytosol]
   Genes: SLC27A3 or FABP2 or FABP3 or FABP6 or FABP9 or CD36 or FABP5 or FABP7 or FABP1 or FABP4 or FABP12 or SLC27A1 or SLC27A6 or SLC27A4

1451. MAR00202
   (9E)-tetradecenoic acid [cytosol] + ATP [cytosol] + H2O [cytosol] -> (9E)-tetradecenoic acid [extracellular] + ADP [cytosol] + H+ [cytosol] + Pi [cytosol]
   Genes: ABCA1

1452. MAR00416
   (9Z,12Z,15Z,18Z)-TTA [extracellular] -> (9Z,12Z,15Z,18Z)-TTA [cytosol]
   Genes: SLC27A3 or FABP2 or FABP3 or FABP6 or FABP9 or CD36 or FABP5 or FABP7 or FABP1 or FABP4 or FABP12 or SLC27A1 or SLC27A6 or SLC27A4

1453. MAR00419
   (9Z,12Z,15Z,18Z)-TTA [cytosol] + ATP [cytosol] + H2O [cytosol] -> (9Z,12Z,15Z,18Z)-TTA [extracellular] + ADP [cytosol] + H+ [cytosol] + Pi [cytosol]
   Genes: ABCA1

1454. MAR00368
   (9Z,12Z,15Z,18Z,21Z)-TPA [extracellular] -> (9Z,12Z,15Z,18Z,21Z)-TPA [cytosol]
   Genes: SLC27A3 or FABP2 or FABP3 or FABP6 or FABP9 or CD36 or FABP5 or FABP7 or FABP1 or FABP4 or FABP12 or SLC27A1 or SLC27A6 or SLC27A4

1455. MAR00371
   (9Z,12Z,15Z,18Z,21Z)-TPA [cytosol] + ATP [cytosol] + H2O [cytosol] -> (9Z,12Z,15Z,18Z,21Z)-TPA [extracellular] + ADP [cytosol] + H+ [cytosol] + Pi [cytosol]
   Genes: ABCA1

1456. MAR00388
   10,13,16,19-docosatetraenoic acid [extracellular] -> 10,13,16,19-docosatetraenoic acid [cytosol]
   Genes: SLC27A3 or FABP2 or FABP3 or FABP6 or FABP9 or CD36 or FABP5 or FABP7 or FABP1 or FABP4 or FABP12 or SLC27A1 or SLC27A6 or SLC27A4

1457. MAR00391
   10,13,16,19-docosatetraenoic acid [cytosol] + ATP [cytosol] + H2O [cytosol] -> 10,13,16,19-docosatetraenoic acid [extracellular] + ADP [cytosol] + H+ [cytosol] + Pi [cytosol]
   Genes: ABCA1

1458. MAR00436
   10,13,16-docosatriynoic acid [extracellular] -> 10,13,16-docosatriynoic acid [cytosol]
   Genes: SLC27A3 or FABP2 or FABP3 or FABP6 or FABP9 or CD36 or FABP5 or FABP7 or FABP1 or FABP4 or FABP12 or SLC27A1 or SLC27A6 or SLC27A4

1459. MAR00439
   10,13,16-docosatriynoic acid [cytosol] + ATP [cytosol] + H2O [cytosol] -> 10,13,16-docosatriynoic acid [extracellular] + ADP [cytosol] + H+ [cytosol] + Pi [cytosol]
   Genes: ABCA1

1460. MAR00392
   12,15,18,21-tetracosatetraenoic acid [extracellular] -> 12,15,18,21-tetracosatetraenoic acid [cytosol]
   Genes: SLC27A3 or FABP2 or FABP3 or FABP6 or FABP9 or CD36 or FABP5 or FABP7 or FABP1 or FABP4 or FABP12 or SLC27A1 or SLC27A6 or SLC27A4

1461. MAR00395
   12,15,18,21-tetracosatetraenoic acid [cytosol] + ATP [cytosol] + H2O [cytosol] -> 12,15,18,21-tetracosatetraenoic acid [extracellular] + ADP [cytosol] + H+ [cytosol] + Pi [cytosol]
   Genes: ABCA1

1462. MAR00384
   13,16,19-docosatrienoic acid [extracellular] -> 13,16,19-docosatrienoic acid [cytosol]
   Genes: SLC27A3 or FABP2 or FABP3 or FABP6 or FABP9 or CD36 or FABP5 or FABP7 or FABP1 or FABP4 or FABP12 or SLC27A1 or SLC27A6 or SLC27A4

1463. MAR00387
   13,16,19-docosatrienoic acid [cytosol] + ATP [cytosol] + H2O [cytosol] -> 13,16,19-docosatrienoic acid [extracellular] + ADP [cytosol] + H+ [cytosol] + Pi [cytosol]
   Genes: ABCA1

1464. MAR00232
   7-palmitoleic acid [extracellular] -> 7-palmitoleic acid [cytosol]
   Genes: SLC27A3 or FABP2 or FABP3 or FABP6 or FABP9 or CD36 or FABP5 or FABP7 or FABP1 or FABP4 or FABP12 or SLC27A1 or SLC27A6 or SLC27A4

1465. MAR00235
   7-palmitoleic acid [cytosol] + ATP [cytosol] + H2O [cytosol] -> 7-palmitoleic acid [extracellular] + ADP [cytosol] + H+ [cytosol] + Pi [cytosol]
   Genes: ABCA1

1466. MAR00300
   8,11-eicosadienoic acid [extracellular] -> 8,11-eicosadienoic acid [cytosol]
   Genes: SLC27A3 or FABP2 or FABP3 or FABP6 or FABP9 or CD36 or FABP5 or FABP7 or FABP1 or FABP4 or FABP12 or SLC27A1 or SLC27A6 or SLC27A4

1467. MAR00303
   8,11-eicosadienoic acid [cytosol] + ATP [cytosol] + H2O [cytosol] -> 8,11-eicosadienoic acid [extracellular] + ADP [cytosol] + H+ [cytosol] + Pi [cytosol]
   Genes: ABCA1

1468. MAR00296
   9-eicosenoic acid [extracellular] -> 9-eicosenoic acid [cytosol]
   Genes: SLC27A3 or FABP2 or FABP3 or FABP6 or FABP9 or CD36 or FABP5 or FABP7 or FABP1 or FABP4 or FABP12 or SLC27A1 or SLC27A6 or SLC27A4

1469. MAR00299
   9-eicosenoic acid [cytosol] + ATP [cytosol] + H2O [cytosol] -> 9-eicosenoic acid [extracellular] + ADP [cytosol] + H+ [cytosol] + Pi [cytosol]
   Genes: ABCA1

1470. MAR00244
   9-heptadecylenic acid [extracellular] -> 9-heptadecylenic acid [cytosol]
   Genes: SLC27A3 or FABP2 or FABP3 or FABP6 or FABP9 or CD36 or FABP5 or FABP7 or FABP1 or FABP4 or FABP12 or SLC27A1 or SLC27A6 or SLC27A4

1471. MAR00247
   9-heptadecylenic acid [cytosol] + ATP [cytosol] + H2O [cytosol] -> 9-heptadecylenic acid [extracellular] + ADP [cytosol] + H+ [cytosol] + Pi [cytosol]
   Genes: ABCA1

1472. MAR00412
   adrenic acid [extracellular] -> adrenic acid [cytosol]
   Genes: SLC27A3 or FABP2 or FABP3 or FABP6 or FABP9 or CD36 or FABP5 or FABP7 or FABP1 or FABP4 or FABP12 or SLC27A1 or SLC27A6 or SLC27A4

1473. MAR00415
   adrenic acid [cytosol] + ATP [cytosol] + H2O [cytosol] -> ADP [cytosol] + adrenic acid [extracellular] + H+ [cytosol] + Pi [cytosol]
   Genes: ABCA1

1474. MAR08944, EC 6.2.1.-
   adrenic acid [extracellular] + Na+ [extracellular] -> adrenic acid [cytosol] + Na+ [cytosol]
   Genes: SLC27A3 or SLC27A1 or SLC27A6 or SLC27A4

1475. MAR00312
   behenic acid [extracellular] -> behenic acid [cytosol]
   Genes: SLC27A3 or FABP2 or FABP3 or FABP6 or FABP9 or CD36 or FABP5 or FABP7 or FABP1 or FABP4 or FABP12 or SLC27A1 or SLC27A6 or SLC27A4

1476. MAR00317
   ATP [cytosol] + behenic acid [cytosol] + H2O [cytosol] -> ADP [cytosol] + behenic acid [extracellular] + H+ [cytosol] + Pi [cytosol]
   Genes: ABCA1

1477. MAR00340
   cerotic acid [extracellular] -> cerotic acid [cytosol]
   Genes: SLC27A3 or FABP2 or FABP3 or FABP6 or FABP9 or CD36 or FABP5 or FABP7 or FABP1 or FABP4 or FABP12 or SLC27A1 or SLC27A6 or SLC27A4

1478. MAR00343
   ATP [cytosol] + cerotic acid [cytosol] + H2O [cytosol] -> ADP [cytosol] + cerotic acid [extracellular] + H+ [cytosol] + Pi [cytosol]
   Genes: ABCA1

1479. MAR00322
   cis-cetoleic acid [extracellular] -> cis-cetoleic acid [cytosol]
   Genes: SLC27A3 or FABP2 or FABP3 or FABP6 or FABP9 or CD36 or FABP5 or FABP7 or FABP1 or FABP4 or FABP12 or SLC27A1 or SLC27A6 or SLC27A4

1480. MAR00325
   ATP [cytosol] + cis-cetoleic acid [cytosol] + H2O [cytosol] -> ADP [cytosol] + cis-cetoleic acid [extracellular] + H+ [cytosol] + Pi [cytosol]
   Genes: ABCA1

1481. MAR00318
   cis-erucic acid [extracellular] -> cis-erucic acid [cytosol]
   Genes: SLC27A3 or FABP2 or FABP3 or FABP6 or FABP9 or CD36 or FABP5 or FABP7 or FABP1 or FABP4 or FABP12 or SLC27A1 or SLC27A6 or SLC27A4

1482. MAR00321
   ATP [cytosol] + cis-erucic acid [cytosol] + H2O [cytosol] -> ADP [cytosol] + cis-erucic acid [extracellular] + H+ [cytosol] + Pi [cytosol]
   Genes: ABCA1

1483. MAR00292
   cis-gondoic acid [extracellular] -> cis-gondoic acid [cytosol]
   Genes: SLC27A3 or FABP2 or FABP3 or FABP6 or FABP9 or CD36 or FABP5 or FABP7 or FABP1 or FABP4 or FABP12 or SLC27A1 or SLC27A6 or SLC27A4

1484. MAR00295
   ATP [cytosol] + cis-gondoic acid [cytosol] + H2O [cytosol] -> ADP [cytosol] + cis-gondoic acid [extracellular] + H+ [cytosol] + Pi [cytosol]
   Genes: ABCA1

1485. Transport of 11-Cis-Eicosenoate, Active
   ATP [cytosol] + cis-gondoic acid [extracellular] + H2O [cytosol] -> ADP [cytosol] + cis-gondoic acid [cytosol] + H+ [cytosol] + Pi [cytosol]
   Genes: SLC27A3 or SLC27A5 or SLC27A2 or SLC27A1 or SLC27A6 or SLC27A4
   Evidence: PMID 16868315, 17901542, 16357361, 17495600

1486. MAR00258
   cis-vaccenic acid [extracellular] -> cis-vaccenic acid [cytosol]
   Genes: SLC27A3 or FABP2 or FABP3 or FABP6 or FABP9 or CD36 or FABP5 or FABP7 or FABP1 or FABP4 or FABP12 or SLC27A1 or SLC27A6 or SLC27A4

1487. MAR00261
   ATP [cytosol] + cis-vaccenic acid [cytosol] + H2O [cytosol] -> ADP [cytosol] + cis-vaccenic acid [extracellular] + H+ [cytosol] + Pi [cytosol]
   Genes: ABCA1

1488. MAR00376
   DHA [extracellular] -> DHA [cytosol]
   Genes: SLC27A3 or FABP2 or FABP3 or FABP6 or FABP9 or CD36 or FABP5 or FABP7 or FABP1 or FABP4 or FABP12 or SLC27A1 or SLC27A6 or SLC27A4

1489. MAR00379
   ATP [cytosol] + DHA [cytosol] + H2O [cytosol] -> ADP [cytosol] + DHA [extracellular] + H+ [cytosol] + Pi [cytosol]
   Genes: ABCA1

1490. MAR08945, EC 6.2.1.-
   DHA [extracellular] + Na+ [extracellular] -> DHA [cytosol] + Na+ [cytosol]
   Genes: SLC27A3 or SLC27A1 or SLC27A6 or SLC27A4

1491. MAR00364
   DPA [extracellular] -> DPA [cytosol]
   Genes: SLC27A3 or FABP2 or FABP3 or FABP6 or FABP9 or CD36 or FABP5 or FABP7 or FABP1 or FABP4 or FABP12 or SLC27A1 or SLC27A6 or SLC27A4

1492. MAR00367
   ATP [cytosol] + DPA [cytosol] + H2O [cytosol] -> ADP [cytosol] + DPA [extracellular] + H+ [cytosol] + Pi [cytosol]
   Genes: ABCA1

1493. MAR00282
   eicosanoate [extracellular] -> eicosanoate [cytosol]
   Genes: SLC27A3 or FABP2 or FABP3 or FABP6 or FABP9 or CD36 or FABP5 or FABP7 or FABP1 or FABP4 or FABP12 or SLC27A1 or SLC27A6 or SLC27A4

1494. MAR00287
   ATP [cytosol] + eicosanoate [cytosol] + H2O [cytosol] -> ADP [cytosol] + eicosanoate [extracellular] + H+ [cytosol] + Pi [cytosol]
   Genes: ABCA1

1495. MAR08942, EC 6.2.1.-
   eicosanoate [extracellular] + Na+ [extracellular] -> eicosanoate [cytosol] + Na+ [cytosol]
   Genes: SLC27A3 or SLC27A1 or SLC27A6 or SLC27A4

1496. Uptake of Arachidate
   ATP [cytosol] + CoA [cytosol] + eicosanoate [extracellular] -> AMP [cytosol] + eicosanoyl-CoA [cytosol] + PPi [cytosol]
   Evidence: PMID 10518211, 20086080, 12856180, 26635907

1497. Fatty Acid Intracellular Transport
   eicosanoyl-CoA [cytosol] <-> eicosanoyl-CoA [peroxisome]

1498. MAR00266
   elaidate [extracellular] -> elaidate [cytosol]
   Genes: SLC27A3 or FABP2 or FABP3 or FABP6 or FABP9 or CD36 or FABP5 or FABP7 or FABP1 or FABP4 or FABP12 or SLC27A1 or SLC27A6 or SLC27A4
   Evidence: PMID 12856180, 12883891, 11023036, 1554704, 18021224, 4553030, 793184, 8725559, 8781017, 12739169

1499. MAR00269
   ATP [cytosol] + elaidate [cytosol] + H2O [cytosol] -> ADP [cytosol] + elaidate [extracellular] + H+ [cytosol] + Pi [cytosol]
   Genes: ABCA1
   Evidence: PMID 16858612

1500. MAR00360
   EPA [extracellular] -> EPA [cytosol]
   Genes: SLC27A3 or FABP2 or FABP3 or FABP6 or FABP9 or CD36 or FABP5 or FABP7 or FABP1 or FABP4 or FABP12 or SLC27A1 or SLC27A6 or SLC27A4

1501. MAR00363
   ATP [cytosol] + EPA [cytosol] + H2O [cytosol] -> ADP [cytosol] + EPA [extracellular] + H+ [cytosol] + Pi [cytosol]
   Genes: ABCA1

1502. MAR02575
   EPA [cytosol] <-> EPA [peroxisome]

1503. MAR02564
   EPA [cytosol] <-> EPA [nucleus]

1504. MAR02585, EC 1.14.99.1
   EPA + H+ + NADPH + O2 -> (18R)-HEPE + H2O + NADP+  (cytosol)
   Genes: PTGS1 or PTGS2

1505. Transport (ATP-Dependent) into Extracellular Space, EC 3.6.3.44
   (18R)-HEPE [cytosol] + ATP [cytosol] + H2O [cytosol] -> ADP [cytosol] + H+ [cytosol] + Pi [cytosol] + (18R)-HEPE [extracellular]
   Genes: ABCC1 or ABCC4 [LOC515333]
   Evidence: PMID 18353444, 23945567

1506. MAR02569
   EPA [cytosol] <-> EPA [endoplasmic reticulum]

1507. MAR00308
   henicosanoic acid [extracellular] -> henicosanoic acid [cytosol]
   Genes: SLC27A3 or FABP2 or FABP3 or FABP6 or FABP9 or CD36 or FABP5 or FABP7 or FABP1 or FABP4 or FABP12 or SLC27A1 or SLC27A6 or SLC27A4

1508. MAR00311
   ATP [cytosol] + H2O [cytosol] + henicosanoic acid [cytosol] -> ADP [cytosol] + H+ [cytosol] + henicosanoic acid [extracellular] + Pi [cytosol]
   Genes: ABCA1

1509. MAR00187
   lauric acid [extracellular] -> lauric acid [cytosol]
   Genes: SLC27A3 or FABP2 or FABP3 or FABP6 or FABP9 or CD36 or FABP5 or FABP7 or FABP1 or FABP4 or FABP12 or SLC27A1 or SLC27A6 or SLC27A4
   Evidence: PMID 12856180, 12883891, 11023036, 1554704, 18021224, 4553030, 793184, 8725559, 8781017, 12739169

1510. MAR00190
   ATP [cytosol] + H2O [cytosol] + lauric acid [cytosol] -> ADP [cytosol] + H+ [cytosol] + lauric acid [extracellular] + Pi [cytosol]
   Genes: CA4 or CA14 or CA5B or CA3 or CA9 or CA7 or CA2 or CA1 or CA5A or ABCA1 or CA6 or AP1G1 or NAE1 or CA8 or CA12
   Evidence: PMID 16858612

1511. MAR00330
   lignocerate [extracellular] -> lignocerate [cytosol]
   Genes: SLC27A3 or FABP2 or FABP3 or FABP6 or FABP9 or CD36 or FABP5 or FABP7 or FABP1 or FABP4 or FABP12 or SLC27A1 or SLC27A6 or SLC27A4
   Evidence: PMID 12856180, 12883891, 11023036, 1554704, 18021224, 4553030, 793184, 8725559, 8781017, 12739169

1512. MAR00335
   ATP [cytosol] + H2O [cytosol] + lignocerate [cytosol] -> ADP [cytosol] + H+ [cytosol] + lignocerate [extracellular] + Pi [cytosol]
   Genes: ABCA1
   Evidence: PMID 16858612

1513. MAR08946, EC 6.2.1.-
   lignocerate [extracellular] + Na+ [extracellular] -> lignocerate [cytosol] + Na+ [cytosol]
   Genes: SLC27A3 or SLC27A1 or SLC27A6 or SLC27A4

1514. Lignocerate Transport by FATP
   ATP [cytosol] + CoA [cytosol] + lignocerate [extracellular] -> AMP [cytosol] + PPi [cytosol] + tetracosanoyl-CoA [cytosol]
   Genes: SLC27A2 or SLC27A1

1515. MAR03019
   tetracosanoyl-CoA [cytosol] <-> tetracosanoyl-CoA [peroxisome]
   Genes: ABCD1

1516. MAR00396
   linoleate [extracellular] -> linoleate [cytosol]
   Genes: SLC27A3 or FABP2 or FABP3 or FABP6 or FABP9 or CD36 or FABP5 or FABP7 or FABP1 or FABP4 or FABP12 or SLC27A1 or SLC27A6 or SLC27A4
   Evidence: PMID 12883891, 12856180, 11023036, 1554704, 18021224, 4553030, 793184, 8725559, 8781017, 12739169

1517. MAR00399
   ATP [cytosol] + H2O [cytosol] + linoleate [cytosol] -> ADP [cytosol] + H+ [cytosol] + linoleate [extracellular] + Pi [cytosol]
   Genes: ABCA1
   Evidence: PMID 16858612

1518. Uptake of Linoleic Acid
   ATP [cytosol] + CoA [cytosol] + linoleate [extracellular] -> AMP [cytosol] + linoleoyl-CoA [cytosol] + PPi [cytosol]
   Genes: SLC27A4
   Evidence: PMID 10518211, 20086080, 12856180, 26635907

1519. MAR03013
   ATP [cytosol] + H2O [cytosol] + linoleoyl-CoA [cytosol] -> ADP [cytosol] + H+ [cytosol] + linoleoyl-CoA [peroxisome] + Pi [cytosol]
   Genes: (SSR4 and IDH3G) or BCAP31 or SLC6A8 or L1CAM or PLXNB3 or SRPK3 or DUSP9 or PDZD4 or ABCD1 or PNCK
   Evidence: PMID 18619829

1520. Transport Reaction, EC 2.3.1.15
   linoleoyl-CoA [cytosol] <-> linoleoyl-CoA [endoplasmic reticulum]
   Evidence: PMID 17466261

1521. MAR00236
   margaric acid [extracellular] -> margaric acid [cytosol]
   Genes: SLC27A3 or FABP2 or FABP3 or FABP6 or FABP9 or CD36 or FABP5 or FABP7 or FABP1 or FABP4 or FABP12 or SLC27A1 or SLC27A6 or SLC27A4

1522. MAR00239
   ATP [cytosol] + H2O [cytosol] + margaric acid [cytosol] -> ADP [cytosol] + H+ [cytosol] + margaric acid [extracellular] + Pi [cytosol]
   Genes: ABCA1

1523. MAR00304
   mead acid [extracellular] -> mead acid [cytosol]
   Genes: SLC27A3 or FABP2 or FABP3 or FABP6 or FABP9 or CD36 or FABP5 or FABP7 or FABP1 or FABP4 or FABP12 or SLC27A1 or SLC27A6 or SLC27A4

1524. MAR00307
   ATP [cytosol] + H2O [cytosol] + mead acid [cytosol] -> ADP [cytosol] + H+ [cytosol] + mead acid [extracellular] + Pi [cytosol]
   Genes: ABCA1

1525. MAR00195
   myristic acid [extracellular] -> myristic acid [cytosol]
   Genes: SLC27A3 or FABP2 or FABP3 or FABP6 or FABP9 or CD36 or FABP5 or FABP7 or FABP1 or FABP4 or FABP12 or SLC27A1 or SLC27A6 or SLC27A4
   Evidence: PMID 12856180, 12883891, 11023036, 1554704, 18021224, 4553030, 793184, 8725559, 8781017, 12739169

1526. MAR00198
   ATP [cytosol] + H2O [cytosol] + myristic acid [cytosol] -> ADP [cytosol] + H+ [cytosol] + myristic acid [extracellular] + Pi [cytosol]
   Genes: ABCA1
   Evidence: PMID 16858612

1527. Uptake of Hexadecanoate
   ATP [cytosol] + CoA [cytosol] + myristic acid [extracellular] -> AMP [cytosol] + myristoyl-CoA [cytosol] + PPi [cytosol]
   Evidence: PMID 10518211, 20086080, 12856180, 26635907

1528. MAR00017
   SMCFA-blood-pool -> 0.125 butyrate + 0.125 decanoic acid + 0.125 heptylic acid + 0.125 hexanoic acid + 0.125 nonanoic acid + 0.125 octanoic acid + 0.125 undecylic acid + 0.125 valeric acid  (extracellular)

1529. MAR00179
   decanoic acid [extracellular] <-> decanoic acid [cytosol]
   Genes: SLC27A3 or FABP2 or FABP3 or FABP6 or FABP9 or CD36 or FABP5 or FABP7 or FABP1 or FABP4 or FABP12 or SLC27A1 or SLC27A6 or SLC27A4
   Evidence: PMID 12856180, 12883891, 11023036, 1554704, 18021224, 4553030, 793184, 8725559, 8781017, 12739169

1530. ATP-Binding Cassette (ABC) Tcdb:3.A.1.211.1, EC 1.3.1.27
   ATP [cytosol] + decanoic acid [cytosol] + H2O [cytosol] -> ADP [cytosol] + decanoic acid [extracellular] + H+ [cytosol] + Pi [cytosol]
   Genes: ABCA1
   Evidence: PMID 16858612

1531. MAR00170
   heptylic acid [extracellular] <-> heptylic acid [cytosol]
   Genes: SLC27A3 or FABP2 or FABP3 or FABP6 or FABP9 or CD36 or FABP5 or FABP7 or FABP1 or FABP4 or FABP12 or SLC27A1 or SLC27A6 or SLC27A4

1532. MAR00167
   hexanoic acid [extracellular] <-> hexanoic acid [cytosol]
   Genes: SLC27A3 or FABP2 or FABP3 or FABP6 or FABP9 or CD36 or FABP5 or FABP7 or FABP1 or FABP4 or FABP12 or SLC27A1 or SLC27A6 or SLC27A4

1533. MAR00176
   nonanoic acid [extracellular] <-> nonanoic acid [cytosol]
   Genes: SLC27A3 or FABP2 or FABP3 or FABP6 or FABP9 or CD36 or FABP5 or FABP7 or FABP1 or FABP4 or FABP12 or SLC27A1 or SLC27A6 or SLC27A4

1534. MAR00173
   octanoic acid [extracellular] <-> octanoic acid [cytosol]
   Genes: SLC27A3 or FABP2 or FABP3 or FABP6 or FABP9 or CD36 or FABP5 or FABP7 or FABP1 or FABP4 or FABP12 or SLC27A1 or SLC27A6 or SLC27A4

1535. MAR00183
   undecylic acid [extracellular] <-> undecylic acid [cytosol]
   Genes: SLC27A3 or FABP2 or FABP3 or FABP6 or FABP9 or CD36 or FABP5 or FABP7 or FABP1 or FABP4 or FABP12 or SLC27A1 or SLC27A6 or SLC27A4

1536. MAR00164
   valeric acid [extracellular] <-> valeric acid [cytosol]
   Genes: SLC27A3 or FABP2 or FABP3 or FABP6 or FABP9 or CD36 or FABP5 or FABP7 or FABP1 or FABP4 or FABP12 or SLC27A1 or SLC27A6 or SLC27A4

1537. MAR00440
   phytanic acid [extracellular] -> phytanic acid [cytosol]

1538. MAR03478
   phytanic acid [cytosol] -> phytanic acid [peroxisome]

1539. MAR00770
   glucosylceramide pool [cytosol] <-> glucosylceramide pool [extracellular]
   Genes: GLTP

1540. Endocytosis of Glucosylceramide
   ATP [Golgi apparatus] + glucosylceramide pool [extracellular] + H2O [Golgi apparatus] -> ADP [Golgi apparatus] + glucosylceramide pool [Golgi apparatus] + H+ [Golgi apparatus] + Pi [Golgi apparatus]

1541. MAR08146
   glucosylceramide pool [cytosol] <-> glucosylceramide pool [Golgi apparatus]
   Genes: CERT1

1542. Vesicle Transport of Glucosylceramide from Golgi to Extracellular
   glucosylceramide pool [Golgi apparatus] -> glucosylceramide pool [extracellular]

1543. Endocytosis of Glucosylceramide
   ATP [lysosome] + glucosylceramide pool [extracellular] + H2O [lysosome] -> ADP [lysosome] + glucosylceramide pool [lysosome] + H+ [lysosome] + Pi [lysosome]

1544. MAR00769
   glucosylceramide pool [cytosol] <-> glucosylceramide pool [lysosome]

1545. MAR00782
   sphingosine-1-phosphate [cytosol] <-> sphingosine-1-phosphate [extracellular]

1546. MAR01086
   leukotriene E4 [cytosol] <-> leukotriene E4 [extracellular]
   Genes: SLC22A10 [LOC522784]
   Evidence: PMID 12883891, 12856180, 11023036, 1554704, 18021224, 4553030, 793184, 8725559, 8781017, 12739169

1547. MAR03858
   D-lactate [extracellular] + H+ [extracellular] -> D-lactate [cytosol] + H+ [cytosol]
   Genes: SLC16A7 or SLC16A8 or SLC16A4 or SLC16A3 or SLC16A5 or SLC16A1 or SLC16A6

1548. MAR08513
   D-lactate [cytosol] + H+ [cytosol] <-> D-lactate [mitochondria] + H+ [mitochondria]
   Genes: SLC16A1

1549. MAR03959
   O2- [cytosol] <-> O2- [extracellular]

1550. ATP phosphohydrolase
   ATP + H2O -> ADP + H+ + Pi  (cytosol)

1551. MAR04062
   pyridoxal [cytosol] <-> pyridoxal [extracellular]
   Evidence: PMID 14977409, 4469603

1552. MAR04063
   pyridoxal-phosphate [cytosol] <-> pyridoxal-phosphate [extracellular]
   Evidence: PMID 14977409

1553. MAR04249
   xanthurenate [cytosol] <-> xanthurenate [extracellular]
   Evidence: PMID 18124509, 6027578

1554. MAR04432
   methylimidazoleacetic acid [cytosol] <-> methylimidazoleacetic acid [extracellular]

1555. MAR04847
   adenine [cytosol] <-> adenine [extracellular]
   Genes: SLC29A2
   Evidence: PMID 12838422, 168203, 3728675, 8438778, 12006583, 14747464, 16595656, 17187757, 17279066, 6778226, 7479738, 7419607, 1260500

1556. MAR04873
   NH3 [cytosol] <-> NH3 [extracellular]
   Genes: RHAG
   Evidence: PMID 3888072

1557. MAR04882
   uracil [cytosol] <-> uracil [extracellular]
   Genes: SLC29A2
   Evidence: PMID 12838422, 168203, 3728675, 8438778, 12006583, 14747464, 16595656, 17187757, 17279066, 6778226, 7479738, 7419607, 1260500

1558. MAR04885
   H2O [cytosol] <-> H2O [extracellular]
   Genes: AQP4 or AQP1 or AQP6 or AQP2 or AQP3 or SLC5A1 or AQP5 or AQP10 or AQP7 or AQP8
   Evidence: PMID 3888072, 4684694

1559. MAR04896
   O2 [cytosol] <-> O2 [extracellular]

1560. MAR04910
   3 Na+ [extracellular] + Pi [extracellular] -> 3 Na+ [cytosol] + Pi [cytosol]
   Genes: SLC34A2 or SLC34A1 or SLC17A2 or SLC17A4 or SLC17A3
   Evidence: PMID 12750889, 12759754, 12806205, 12811560

1561. MAR04911
   3 Na+ [extracellular] + 2 Pi [extracellular] -> 3 Na+ [cytosol] + 2 Pi [cytosol]
   Genes: SLC20A2 or SLC20A1

1562. MAR04912
   2 Na+ [extracellular] + Pi [extracellular] -> 2 Na+ [cytosol] + Pi [cytosol]
   Genes: SLC34A3 or SLC20A2 or SLC20A1

1563. MAR04919
   CO2 [cytosol] <-> CO2 [extracellular]
   Evidence: PMID 3888072, 911815

1564. MAR04938
   3 Na+ [extracellular] + succinate [extracellular] -> 3 Na+ [cytosol] + succinate [cytosol]
   Genes: SLC13A3
   Evidence: PMID 12739168, 12915942

1565. MAR04939
   2 Na+ [extracellular] + succinate [extracellular] -> 2 Na+ [cytosol] + succinate [cytosol]
   Genes: SLC13A2

1566. MAR04947
   UTP [cytosol] <-> UTP [extracellular]
   Evidence: PMID 179827, 9305892

1567. MAR04948
   acetaldehyde [cytosol] <-> acetaldehyde [extracellular]

1568. MAR04949
   urea [cytosol] <-> urea [extracellular]
   Genes: AQP9 or SLC14A2 or SLC14A1
   Evidence: PMID 10505683, 10747366, 11546670, 12571750, 12856182, 8514890, 9124577

1569. MAR08861
   H2O [cytosol] + urea [cytosol] <-> H2O [extracellular] + urea [extracellular]
   Genes: SLC14A2 or SLC14A1

1570. MAR04969
   nicotinamide [cytosol] <-> nicotinamide [extracellular]
   Evidence: PMID 17928533

1571. MAR04980
   thymine [cytosol] <-> thymine [extracellular]
   Genes: SLC29A2
   Evidence: PMID 12838422, 168203, 3728675, 8438778, 12006583, 14747464, 16595656, 17187757, 17279066, 6778226, 7479738, 7419607, 1260500

1572. MAR04985
   guanine [cytosol] <-> guanine [extracellular]
   Genes: SLC29A2
   Evidence: PMID 12838422, 168203, 3728675, 8438778, 12006583, 14747464, 16595656, 17187757, 17279066, 6778226, 7479738, 7419607, 1260500

1573. MAR04990
   H2S [cytosol] <-> H2S [extracellular]

1574. MAR04993
   pyridoxine [cytosol] <-> pyridoxine [extracellular]
   Evidence: PMID 14977409

1575. MAR04994
   spermidine [cytosol] <-> spermidine [extracellular]
   Genes: SLC22A1
   Evidence: PMID 1526979

1576. MAR04996
   glucosamine [extracellular] -> glucosamine [cytosol]
   Genes: SLC2A2 or SLC2A1 or SLC2A4
   Evidence: PMID 12750891

1577. MAR05000
   ethanol [cytosol] <-> ethanol [extracellular]

1578. MAR05002
   ribitol [cytosol] <-> ribitol [extracellular]
   Evidence: PMID 15234337

1579. MAR05005
   bilirubin [extracellular] + Na+ [extracellular] -> bilirubin [cytosol] + Na+ [cytosol]
   Genes: CP
   Evidence: PMID 11023036, 1554704, 18021224, 4553030, 8725559

1580. MAR05009
   NO [cytosol] <-> NO [extracellular]

1581. MAR05010
   pyridoxamine [cytosol] <-> pyridoxamine [extracellular]
   Evidence: PMID 14977409

1582. MAR05011
   methylglyoxal [cytosol] <-> methylglyoxal [extracellular]

1583. MAR05020
   D-3-amino-isobutanoate [cytosol] -> D-3-amino-isobutanoate [extracellular]

1584. MAR05023
   NH4+ [cytosol] <-> NH4+ [extracellular]
   Genes: RHAG

1585. MAR05198
   albumin [cytosol] <-> albumin [extracellular]
   Evidence: PMID 15843442, 2396980, 3578517, 9160046

1586. MAR05197
   albumin [extracellular] -> albumin [lysosome]
   Evidence: PMID 15843442, 2396980, 3578517, 9160046

1587. MAR05200
   antichymotrypsin [cytosol] <-> antichymotrypsin [extracellular]

1588. MAR05199
   antichymotrypsin [extracellular] -> antichymotrypsin [lysosome]

1589. MAR05202
   antitrypsin [cytosol] <-> antitrypsin [extracellular]
   Evidence: PMID 12023832, 15843442, 2396980, 3578517, 7544533, 9160046

1590. MAR05201
   antitrypsin [extracellular] -> antitrypsin [lysosome]
   Evidence: PMID 12023832, 15843442, 2396980, 3578517, 7544533, 9160046

1591. MAR05206
   apoA1 [cytosol] <-> apoA1 [extracellular]
   Evidence: PMID 15976321, 16680030

1592. MAR05204
   apoA1 [extracellular] -> apoA1 [lysosome]
   Evidence: PMID 12006608

1593. MAR05213
   fibrinogen [cytosol] <-> fibrinogen [extracellular]
   Evidence: PMID 10766195, 11460506, 18676163, 2695254

1594. MAR05212
   fibrinogen [extracellular] -> fibrinogen [lysosome]
   Evidence: PMID 10766195, 11460506, 18676163, 2695254

1595. MAR05215
   haptoglobin [cytosol] <-> haptoglobin [extracellular]

1596. MAR05214
   haptoglobin [extracellular] -> haptoglobin [lysosome]

1597. MAR05216
   plasminogen [cytosol] <-> plasminogen [extracellular]

1598. MAR05217
   plasminogen [extracellular] -> plasminogen [lysosome]

1599. MAR05219
   prothrombin [cytosol] <-> prothrombin [extracellular]

1600. MAR05218
   prothrombin [extracellular] -> prothrombin [lysosome]

1601. MAR05221
   MAM00186c [cytosol] <-> MAM00186e [extracellular]

1602. MAR05220
   MAM00186e [extracellular] -> MAM00186l [lysosome]

1603. MAR05231
   LPL [cytosol] <-> LPL [extracellular]

1604. MAR05232
   HDL remnant [extracellular] -> HDL remnant [lysosome]

1605. MAR05236
   HDL [endoplasmic reticulum] -> HDL [extracellular]

1606. MAR05237
   LDL remnant [extracellular] -> LDL remnant [lysosome]

1607. MAR05240
   LDL [endoplasmic reticulum] -> LDL [extracellular]

1608. MAR05246
   chylomicron remnant [extracellular] -> chylomicron remnant [lysosome]
   Genes: LDLR

1609. MAR05296
   methanol [cytosol] <-> methanol [extracellular]

1610. MAR05303
   ATP [cytosol] <-> ATP [extracellular]
   Evidence: PMID 10913128, 11147574, 11557556, 12269403, 14613890, 15210701, 15958381, 17124168, 179827, 18697206, 3031070, 3244197, 9305892

1611. MAR05413
   H+ [extracellular] + Pi [extracellular] -> H+ [cytosol] + Pi [cytosol]
   Genes: SLC20A2 or SLC20A1

1612. MAR05430
   H+ [cytosol] + Na+ [extracellular] -> H+ [extracellular] + Na+ [cytosol]
   Genes: (SLC9A1 and SLC9A3) or SLC9A4 or SLC9A2 or SLC9A5 or SLC9A9

1613. MAR05433
   K+ [cytosol] -> K+ [extracellular]
   Genes: (ABCC9 and KCNJ11 and ABCC8) or KCNJ8

1614. MAR05435
   2 Na+ [extracellular] + taurolithocholate [extracellular] -> 2 Na+ [cytosol] + taurolithocholate [cytosol]
   Genes: SLC10A2 or SLC10A1
   Evidence: PMID 11076396, 11819755, 17404808, 6384004

1615. Transprot of Taurolithocholate, Peroxisomal
   taurolithocholate [cytosol] <-> taurolithocholate [peroxisome]

1616. MAR05436
   glycolithocholate [extracellular] + 2 Na+ [extracellular] -> glycolithocholate [cytosol] + 2 Na+ [cytosol]
   Genes: SLC10A2 or SLC10A1
   Evidence: PMID 11076396, 11819755, 17404808, 6384004

1617. MAR05437
   2 Na+ [extracellular] + tauroursodeoxycholate [extracellular] -> 2 Na+ [cytosol] + tauroursodeoxycholate [cytosol]
   Genes: SLC10A2 or SLC10A1
   Evidence: PMID 11076396, 11819755, 17404808, 6384004

1618. MAR05438
   glycoursodeoxycholate [extracellular] + 2 Na+ [extracellular] -> glycoursodeoxycholate [cytosol] + 2 Na+ [cytosol]
   Genes: SLC10A2 or SLC10A1
   Evidence: PMID 11076396, 11819755, 17404808, 6384004

1619. MAR05440
   bilirubin [extracellular] -> bilirubin [cytosol]
   Evidence: PMID 12883891, 12856180, 11023036, 1554704, 18021224, 4553030, 793184, 8725559, 8781017, 12739169

1620. MAR05443
   ATP [cytosol] + glutathionyl-leukotriene C4 [cytosol] + H2O [cytosol] -> ADP [cytosol] + glutathionyl-leukotriene C4 [extracellular] + H+ [cytosol] + Pi [cytosol]
   Genes: ABCC5

1621. MAR05444
   ATP [cytosol] + H2O [cytosol] + S-glutathionyl-2-4-dinitrobenzene [cytosol] -> ADP [cytosol] + H+ [cytosol] + Pi [cytosol] + S-glutathionyl-2-4-dinitrobenzene [extracellular]
   Genes: ABCC5

1622. MAR05445
   ATP [cytosol] + H2O [cytosol] + S-glutathionyl-ethacrynic acid [cytosol] -> ADP [cytosol] + H+ [cytosol] + Pi [cytosol] + S-glutathionyl-ethacrynic acid [extracellular]
   Genes: ABCC5

1623. MAR05993
   citrate [extracellular] + H+ [extracellular] -> citrate [cytosol] + H+ [cytosol]

1624. MAR05994
   citrate [extracellular] + Na+ [extracellular] -> citrate [cytosol] + Na+ [cytosol]
   Genes: SLC13A5 or SLC13A2

1625. MAR05995
   citrate [extracellular] + 2 Na+ [extracellular] -> citrate [cytosol] + 2 Na+ [cytosol]
   Genes: SLC13A2

1626. MAR05996
   citrate [extracellular] + 3 Na+ [extracellular] -> citrate [cytosol] + 3 Na+ [cytosol]
   Genes: SLC7A6 or SLC13A3
   Evidence: PMID 12739168, 12915942

1627. MAR05997
   citrate [extracellular] + 4 Na+ [extracellular] -> citrate [cytosol] + 4 Na+ [cytosol]
   Genes: SLC13A5
   Evidence: PMID 12915942

1628. MAR06247
   prostaglandin F2alpha [extracellular] -> prostaglandin F2alpha [cytosol]
   Genes: SLCO2A1 or SLC22A2 or SLC22A1 or SLC22A3
   Evidence: PMID 12883891, 12856180, 11023036, 1554704, 18021224, 4553030, 793184, 8725559, 8781017, 12739169

1629. MAR06250
   bilirubin-bisglucuronoside [cytosol] <-> bilirubin-bisglucuronoside [extracellular]
   Genes: SLC22A10 [LOC522784]
   Evidence: PMID 12883891, 12856180, 11023036, 1554704, 18021224, 4553030, 793184, 8725559, 8781017, 12739169

1630. MAR06253
   thromboxane B2 [cytosol] <-> thromboxane B2 [extracellular]
   Genes: SLC22A10 [LOC522784]
   Evidence: PMID 12883891, 12856180, 11023036, 1554704, 18021224, 4553030, 793184, 8725559, 8781017, 12739169

1631. MAR06266
   prostaglandin D2 [extracellular] -> prostaglandin D2 [cytosol]
   Genes: SLCO2A1
   Evidence: PMID 12883891, 12856180, 11023036, 1554704, 18021224, 4553030, 793184, 8725559, 8781017, 12739169

1632. MAR06406
   ATP [cytosol] + H2O [cytosol] + lipoic acid [extracellular] + 2 Na+ [extracellular] -> ADP [cytosol] + H+ [cytosol] + lipoic acid [cytosol] + 2 Na+ [cytosol] + Pi [cytosol]
   Genes: SLC5A6
   Evidence: PMID 16415531

1633. MAR06424
   alpha-tocotrienol [cytosol] <-> alpha-tocotrienol [extracellular]

1634. MAR06439
   gamma-tocotrienol [extracellular] -> gamma-tocotrienol [cytosol]

1635. MAR06440
   gamma-tocotrienol [cytosol] <-> gamma-tocotrienol [endoplasmic reticulum]

1636. MAR06462
   gamma-tocopherol [cytosol] <-> gamma-tocopherol [extracellular]

1637. MAR06474
   alpha-tocopherol [cytosol] <-> alpha-tocopherol [extracellular]
   Genes: SCARB1 or NPC1L1

1638. MAR06512
   FAD [cytosol] <-> FAD [extracellular]
   Genes: TRNT1 or MTMR2 or MTMR6 or MTMR1 or PLPP2 or SGPP2 or PHPT1 or PLPP3 or MTREX or PLPP1 or SGPP1
   Evidence: PMID 14977409, 17466261

1639. MAR06516
   hydrogen-cyanide [cytosol] <-> hydrogen-cyanide [extracellular]

1640. MAR06628
   retinol [extracellular] -> retinol [cytosol]
   Genes: (STRA6 and (RBP4 or RBP1)) or RBP2

1641. MAR06629
   retinol [cytosol] <-> retinol [endoplasmic reticulum]

1642. MAR07109
   benzo[a]pyrene [extracellular] -> benzo[a]pyrene [cytosol]

1643. MAR07111
   naphthalene [extracellular] -> naphthalene [cytosol]

1644. MAR07113
   aflatoxin B1 [extracellular] -> aflatoxin B1 [cytosol]

1645. MAR07115
   trichloroethene [extracellular] -> trichloroethene [cytosol]

1646. MAR07117
   bromobenzene [extracellular] -> bromobenzene [cytosol]

1647. MAR07119
   7,12-dimethylbenz[a]anthracene [extracellular] -> 7,12-dimethylbenz[a]anthracene [cytosol]

1648. MAR07121
   4-(n-nitrosomethylamino)-1-(3-pyridyl)-1-butanone [extracellular] -> 4-(n-nitrosomethylamino)-1-(3-pyridyl)-1-butanone [cytosol]

1649. MAR07123
   1-nitronaphthalene [extracellular] -> 1-nitronaphthalene [cytosol]

1650. MAR07125
   1,1-dichloroethylene [extracellular] -> 1,1-dichloroethylene [cytosol]

1651. MAR07127
   1,2-dibromoethane [extracellular] -> 1,2-dibromoethane [cytosol]

1652. MAR07223
   heparan sulfate proteoglycan [Golgi apparatus] -> heparan sulfate proteoglycan [extracellular]

1653. MAR07224
   heparan sulfate proteoglycan [extracellular] -> heparan sulfate proteoglycan [lysosome]

1654. MAR07253
   xylitol [cytosol] <-> xylitol [extracellular]

1655. MAR07372
   keratan sulfate I [Golgi apparatus] -> keratan sulfate I [extracellular]

1656. MAR07374
   keratan sulfate I [extracellular] -> keratan sulfate I [lysosome]

1657. MAR07453
   keratan sulfate II (core 2-linked) [Golgi apparatus] -> keratan sulfate II (core 2-linked) [extracellular]

1658. MAR07454
   keratan sulfate II (core 2-linked) [extracellular] -> keratan sulfate II (core 2-linked) [lysosome]

1659. MAR07482
   keratan sulfate II (core 4-linked) [Golgi apparatus] -> keratan sulfate II (core 4-linked) [extracellular]

1660. MAR07483
   keratan sulfate II (core 4-linked) [extracellular] -> keratan sulfate II (core 4-linked) [lysosome]

1661. MAR07499
   chondroitin sulfate A (GalNAc4S-GlcA) proteoglycan [Golgi apparatus] -> chondroitin sulfate A (GalNAc4S-GlcA) proteoglycan [extracellular]
   Genes: SLC29A2

1662. MAR07500
   chondroitin sulfate A (GalNAc4S-GlcA) proteoglycan [extracellular] -> chondroitin sulfate A (GalNAc4S-GlcA) proteoglycan [lysosome]

1663. MAR07511
   chondroitin sulfate B - dermatan sulfate (IdoA2S-GalNAc4S) proteoglycan [Golgi apparatus] -> chondroitin sulfate B - dermatan sulfate (IdoA2S-GalNAc4S) proteoglycan [extracellular]

1664. MAR07512
   chondroitin sulfate B - dermatan sulfate (IdoA2S-GalNAc4S) proteoglycan [extracellular] -> chondroitin sulfate B - dermatan sulfate (IdoA2S-GalNAc4S) proteoglycan [lysosome]

1665. MAR07523
   chondroitin sulfate C (GalNAc6S-GlcA) proteoglycan [Golgi apparatus] -> chondroitin sulfate C (GalNAc6S-GlcA) proteoglycan [extracellular]

1666. MAR07524
   chondroitin sulfate C (GalNAc6S-GlcA) proteoglycan [extracellular] -> chondroitin sulfate C (GalNAc6S-GlcA) proteoglycan [lysosome]

1667. MAR07539
   chondroitin sulfate D (GlcNAc6S-GlcA2S) proteoglycan [Golgi apparatus] -> chondroitin sulfate D (GlcNAc6S-GlcA2S) proteoglycan [extracellular]

1668. MAR07540
   chondroitin sulfate D (GlcNAc6S-GlcA2S) proteoglycan [extracellular] -> chondroitin sulfate D (GlcNAc6S-GlcA2S) proteoglycan [lysosome]

1669. MAR07555
   chondroitin sulfate E (GalNAc4,6diS-GlcA) proteoglycan [Golgi apparatus] -> chondroitin sulfate E (GalNAc4,6diS-GlcA) proteoglycan [extracellular]

1670. MAR07556
   chondroitin sulfate E (GalNAc4,6diS-GlcA) proteoglycan [extracellular] -> chondroitin sulfate E (GalNAc4,6diS-GlcA) proteoglycan [lysosome]